AGORA2 Escherichia coli PCN033: Terpenoid backbone biosynthesis
Organism: Escherichia coli PCN033
16 reactions and 9 genes.

reaction | equation | compartment | EC | gene rule | PMID
1-deoxy-D-xylulose 5-phosphate synthase | Glyceraldehyde 3-phosphate + H+ + Pyruvate => CO2 + 1-deoxy-D-xylulose 5-phosphate | cytosol | 4.1.3.37 | 1001989.3.365.peg | -
1-deoxy-D-xylulose reductoisomerase, reversible | 1-deoxy-D-xylulose 5-phosphate + H+ + NADPH <=> 2-C-methyl-D-erythritol 4-phosphate + NADP+ | cytosol | 1.1.1.267 | PPECC33_RS00900 | -
2-C-methyl-D-erythritol 4-phosphate cytidylyltransferase | 2-C-methyl-D-erythritol 4-phosphate + CTP + H+ => 4-(cytidine 5-diphospho)-2-C-methyl-D-erythritol + Diphosphate | cytosol | 2.7.7.60 | PPECC33_RS14825 | -
4-(cytidine 5-diphospho)-2-C-methyl-D-erythritol kinase | 4-(cytidine 5-diphospho)-2-C-methyl-D-erythritol + ATP => 2-phospho-4-(cytidine 5-diphospho)-2-C-methyl-D-erythritol + ADP + H+ | cytosol | 2.7.1.148 | PPECC33_RS06430 | -
2-C-methyl-D-erythritol 2,4-cyclodiphosphate synthase | 2-phospho-4-(cytidine 5-diphospho)-2-C-methyl-D-erythritol => 2-C-methyl-D-erythritol 2,4-cyclodiphosphate + CMP | cytosol | 4.6.1.12 | PPECC33_RS14820 | -
2C-methyl-D-erythritol 2,4 cyclodiphosphate dehydratase | 2-C-methyl-D-erythritol 2,4-cyclodiphosphate + NADH => 1-hydroxy-2-methyl-2-(E)-butenyl 4-diphosphate + H2O + NAD+ | cytosol | 1.17.7.1 | PPECC33_RS13555 | -
1-hydroxy-2-methyl-2-(E)-butenyl 4-diphosphate reductase (dmpp) | 1-hydroxy-2-methyl-2-(E)-butenyl 4-diphosphate + H+ + NADH => Dimethylallyl diphosphate + H2O + NAD+ | cytosol | 1.17.1.2 | PPECC33_RS00150 | -
4-hydroxy-3-methylbut-2-enyl diphosphate reductase (NADP), reversible | 1-hydroxy-2-methyl-2-(E)-butenyl 4-diphosphate + H+ + NADPH <=> Dimethylallyl diphosphate + H2O + NADP+ | cytosol | 1.17.1.2 | PPECC33_RS00150 | -
1-hydroxy-2-methyl-2-(E)-butenyl 4-diphosphate reductase (ipdp) | 1-hydroxy-2-methyl-2-(E)-butenyl 4-diphosphate + H+ + NADH => H2O + Isopentenyl diphosphate + NAD+ | cytosol | 1.17.1.2 | PPECC33_RS00150 | -
geranylgeranyltranstransferase | 2-trans,6-trans,10-trans-geranylgeranyl diphosphate(3-) + Isopentenyl diphosphate => all-trans-Pentaprenyl diphosphate + Diphosphate | cytosol | 2.5.1.81 | PPECC33_RS17485 | -
trans-pentaprenyltranstransferase | Isopentenyl diphosphate + all-trans-Pentaprenyl diphosphate => all-trans-Hexaprenyl diphosphate + Diphosphate | cytosol | 2.5.1.90 | PPECC33_RS17485 | -
trans-hexaprenyltranstransferase | all-trans-Hexaprenyl diphosphate + Isopentenyl diphosphate => all-trans-Heptaprenyl diphosphate + Diphosphate | cytosol | 2.5.1.30 | PPECC33_RS17485 | -
all-trans-Heptaprenyltransferase | all-trans-Heptaprenyl diphosphate + Isopentenyl diphosphate => all-trans-Octaprenyl diphosphate + Diphosphate | cytosol | 2.5.1.90 | PPECC33_RS17485 | -
prenyl transferase | Farnesyl diphosphate + 4 Isopentenyl diphosphate => all-trans-Heptaprenyl diphosphate + 4 Diphosphate | cytosol | 2.5.1.30 | - | -
isopentenyl-diphosphateNAD(P)+ oxidoreductase | 1-hydroxy-2-methyl-2-(E)-butenyl 4-diphosphate + H+ + NADPH => H2O + Isopentenyl diphosphate + NADP+ | cytosol | 1.17.1.2 | PPECC33_RS00150 | -
solanesyl-diphosphate:4-hydroxybenzoate nonaprenyltransferase | 4-hydroxybenzoate + all-trans-Nonaprenyl diphosphate; solanesyl diphosphate <=> Nonaprenyl-4-hydroxybenzoate + Diphosphate | cytosol | - | PPECC33_RS22320 | -